One subsystem of YL44 (AGStecher/OMM12-Resource), a genome-scale metabolic model of Akkermansia muciniphila: 5 reactions.

reaction | equation | compartment | EC | gene rule | PMID
Glycerone phosphate phosphohydrolase (alkaline optimum) | H2O + Glycerone-phosphate → Phosphate + Glycerone | cytosol | 3.1.3.1 | - | -
thiamin monophosphate phosphohydrolase | H2O + Thiamine phosphate → Phosphate + Thiamin | cytosol | 3.1.3.1 | - | -
4-Nitrophenyl phosphate phosphohydrolase | H2O + 4-Nitrophenyl phosphate → Phosphate + PNP | cytosol | 3.1.3.1 | - | -
2-Amino-4-hydroxy-6-(erythro-1,2,3-trihydroxypropyl) dihydropteridine triphosphate phosphohydrolase (alkaline optimum) | 3 H2O + 7,8-Dihydroneopterin 3'-triphosphate → 3 Phosphate + 2 H+ + Dihydroneopterin | cytosol | 3.1.3.1 | - | -
alkaline phosphatase | H2O + ethylphosphate → Phosphate + Ethanol | cytosol | 3.1.3.1 | - | -

Subsystem: NAD phosphorylation and dephosphorylation